Organism: Escherichia coli O157:H7
Category: Metabolite Pathway / Metabolic
Propagated by homology from SMP0641440

## Summary
Phospholipids are membrane components in E. coli. The major phospholipids of E. coli are phosphatidylethanolamine, phosphatidylglycerol, and cardiolipin. All phospholipids contain sn-glycerol-3-phosphate esterified with fatty acids at the sn-1 and sn-2 positions. The reaction starts from a glycerone phosphate (dihydroxyacetone phosphate) produced in glycolysis. The glycerone phosphate is transformed into an sn-glycerol 3-phosphate (glycerol 3 phosphate) by NADPH-driven glycerol-3-phosphate dehydrogenase. sn-Glycerol 3-phosphate is transformed to a 1-acyl-sn-glycerol 3-phosphate (lysophosphatidic acid). This can be achieved by an sn-glycerol-3-phosphate acyltransferase that interacts either with a long-chain acyl-CoA or with an acyl-[acp]. The 1-acyl-sn-glycerol 3-phosphate is transformed into a 1,2-diacyl-sn-glycerol 3-phosphate (phosphatidic acid) through a 1-acylglycerol-3-phosphate O-acyltransferase. This compound is then converted into a CPD-diacylglycerol through a CTP phosphatidate cytididyltransferase. CPD-diacylglycerol can be transformed either into an L-1-phosphatidylserine or an L-1-phosphatidylglycerol-phosphate through a phosphatidylserine synthase or a phosphatidylglycerophosphate synthase, respectively. The L-1-phosphatidylserine transforms into L-1-phosphatidylethanolamine through a phosphatidylserine decarboxylase. On the other hand, L-1-phosphatidylglycerol-phosphate gets transformed into an L-1-phosphatidyl-glycerol through a phosphatidylglycerophosphatase. These 2 products combine to produce a cardiolipin and an ethanolamine. The L-1 phosphatidyl-glycerol can also interact with cardiolipin synthase resulting in a glycerol and a cardiolipin.

## References
PMID 8041620, PMID 9278503, PMID 16738553, PMID 10074094, PMID 6251087, PMID 6997313, PMID 1557036, PMID 2995358, PMID 2002065, PMID 9205837, PMID 3042771, PMID 7610040, PMID 2846511, PMID 8940025, PMID 9097039, PMID 2846510, PMID 8905232

Pathway: Cardiolipin Biosynthesis CL(16:0/18:1(9Z)/18:1(9Z)/14:0) (SMP0676244)